One subsystem of 1737424.61 (emmamglass/ProbioticsAndWomensHealth), a genome-scale metabolic model of Blautia massiliensis (ex Durand et al. 2017): 3 reactions and 4 genes.
The model file names no subsystems; reactions are grouped by the subsystem or pathway that their identifiers have in BiGG, VMH, KEGG or MetaCyc, so a group may be only a fragment of its pathway.
Gene identifiers with a prefix, such as rum:CK1_13330, appear to be sequence matches in KEGG and can belong to other species.

1. Glutamate Racemase, EC 5.1.1.3
   L-Glutamate ⇌ D-Glutamate  (cytosol)
   Genes: rum:CK1_13330

2. UDP-N-acetylmuramoyl-L-alanine:D-glutamate ligase(ADP-forming), EC 6.3.2.9
   UDP-N-acetylmuramoyl-L-alanine + ATP + D-Glutamate → UDP-N-acetylmuramoyl-L-alanyl-D-glutamate + ADP + Phosphate + H+  (cytosol)
   Genes: rum:CK1_22480

3. UDP-N-acetylmuramate:L-alanine ligase (ADP-forming), EC 6.3.2.8
   UDP-MurNAc + ATP + L-Alanine → ADP + Phosphate + H+ + UDP-N-acetylmuramoyl-L-alanine  (cytosol)
   Genes: dku:Desku_1156 or rum:CK1_16990

Genes: rum:CK1_13330, rum:CK1_22480, dku:Desku_1156, rum:CK1_16990

Subsystem: D-Glutamine and D-glutamate metabolism